One subsystem of Path2Models BMID000000140303, a genome-scale metabolic model of Coxiella burnetii (strain RSA 493 / Nine Mile phase I): 4 reactions and 7 genes.
The model assigns no subsystems; reactions are grouped by the KEGG pathway of their KEGG reaction, so a group may be only a fragment of its pathway. Arrows are two-way because the pipeline did not curate directions.

reaction | equation | compartment | EC | gene rule | PMID
acyl-CoA:1-acyl-sn-glycerol-3-phosphate 2-O-acyltransferase | a 1,2-diacylglycerol-3-phosphate + CoA <-> 1-acyl-sn-glycerol 3-phosphate + acyl-CoA | intracellular | 2.3.1.51 | CBU_0029 or MetaCyc_GJ7S_31_MONOMER | -
acyl-CoA:sn-glycerol-3-phosphate 1-O-acyltransferase | CoA + 1-acyl-sn-glycerol 3-phosphate <-> acyl-CoA + sn-glycerol 3-phosphate(2-) | intracellular | 2.3.1.15 | plsX [CBU_0492] or CBU_1239 or MetaCyc_GJ7S_489_MONOMER | -
ATP:glycerol 3-phosphotransferase | H(+) + sn-glycerol 3-phosphate(2-) + ADP <-> ATP + alditol | intracellular | 2.7.1.30 | gplK [CBU_0932] or MetaCyc_GJ7S_923_MONOMER | -
sn-glycerol-3-phosphate phosphohydrolase | H2O + sn-glycerol 3-phosphate(2-) <-> alditol + phosphate | intracellular | 3.1.3.21 | gplK [CBU_0932] | -

Subsystem: Glycerolipid metabolism